# Cardiolipin Biosynthesis CL(i-13:0/a-15:0/i-15:0/i-15:0) (SMP0055757, PW056674)

Organism: Homo sapiens
Category: Disease

## Description
Cardiolipin (CL) is an important component of the inner mitochondrial membrane where it constitutes about 20% of the total lipid composition. It is essential for the optimal function of numerous enzymes that are involved in mitochondrial energy metabolism. (Wikipedia) Cardiolipin biosynthesis occurs mainly in the mitochondria, but there also exists an alternative synthesis route for CDP-diacylglycerol that takes place in the endoplasmic reticulum. This second route may supplement this pathway. All membrane-localized enzymes are coloured dark green in the image. First, dihydroxyacetone phosphate (or glycerone phosphate) from glycolysis is used by the cytosolic enzyme glycerol-3-phosphate dehydrogenase [NAD(+)] to synthesize sn-glycerol 3-phosphate. Second, the mitochondrial outer membrane enzyme glycerol-3-phosphate acyltransferase esterifies an acyl-group to the sn-1 position of sn-glycerol 3-phosphate to form 1-acyl-sn-glycerol 3-phosphate (lysophosphatidic acid or LPA). Third, the enzyme 1-acyl-sn-glycerol-3-phosphate acyltransferase converts LPA into phosphatidic acid (PA or 1,2-diacyl-sn-glycerol 3-phosphate) by esterifying an acyl-group to the sn-2 position of the glycerol backbone. PA is then transferred to the inner mitochondrial membrane to continue cardiolipin synthesis. Fourth, magnesium-dependent phosphatidate cytidylyltransferase catalyzes the conversion of PA into CDP-diacylglycerol. Fifth, CDP-diacylglycerol--glycerol-3-phosphate 3-phosphatidyltransferase synthesizes phosphatidylglycerophosphate (PGP). Sixth, phosphatidylglycerophosphatase and protein-tyrosine phosphatase dephosphorylates PGP to form phosphatidylglycerol (PG). Last, cardiolipin synthase catalyzes the synthesis of cardiolipin by transferring a phosphatidyl group from a second CDP-diacylglycerol to PG. It requires a divalent metal cation cofactor. Newly synthesized cardiolipins undergo remodeling, a process carried out by the enzyme tafazzin. A mutated tafazzin gene disrupts this post-synthetic remodeling and causes Barth syndrome (BTHS), an X-linked human disease (PMID: 16973164). BTHS patients seem to lack acyl specificity and consequently, many potential cardiolipin species can exist (PMID: 16226238).

## Reactions and transport
1. NADH + Dihydroxyacetone phosphate + Hydrogen Ion => NAD + Glycerol 3-phosphate; enzyme: Glycerol-3-phosphate dehydrogenase [NAD(+)], cytoplasmic (GPD1)
2. Isotridecanoyl-CoA + Glycerol 3-phosphate => Coenzyme A + LPA(i-13:0/0:0); enzyme: Glycerol-3-phosphate acyltransferase 1, mitochondrial (GPAM)
3. LPA(i-13:0/0:0) + Anteisopentadecanoyl-CoA => Coenzyme A + PA(i-13:0/a-15:0); enzyme: 1-acyl-sn-glycerol-3-phosphate acyltransferase epsilon (AGPAT5)
4. Cytidine triphosphate + PA(i-13:0/a-15:0) => CDP-DG(i-13:0/a-15:0) + Pyrophosphate; enzyme: Phosphatidate cytidylyltransferase 2 (CDS2); EC 2.7.7.41
5. CDP-DG(i-13:0/a-15:0) + Glycerol 3-phosphate => PGP(i-13:0/a-15:0) + Cytidine monophosphate; enzyme: CDP-diacylglycerol--glycerol-3-phosphate 3-phosphatidyltransferase, mitochondrial (PGS1); EC 2.7.8.5
6. PGP(i-13:0/a-15:0) + Water => PG(i-13:0/a-15:0) + Phosphate; enzyme: Phosphatidylglycerophosphatase and protein-tyrosine phosphatase 1 (PTPMT1)
7. PG(i-13:0/a-15:0) + CDP-DG(i-15:0/i-15:0) => CL(i-13:0/a-15:0/i-15:0/i-15:0) + Cytidine monophosphate; enzyme: Cardiolipin synthase (CRLS1)

## Linked pathways
Glycolysis via Dihydroxyacetone phosphate

## Proteins
Phosphatidate cytidylyltransferase 2 (CDS2, O95674); Cardiolipin synthase (CRLS1, Q9UJA2); CDP-diacylglycerol--glycerol-3-phosphate 3-phosphatidyltransferase, mitochondrial (PGS1, Q32NB8); Glycerol-3-phosphate acyltransferase 1, mitochondrial (GPAM, Q9HCL2); Glycerol-3-phosphate dehydrogenase [NAD(+)], cytoplasmic (GPD1, P21695); Phosphatidylglycerophosphatase and protein-tyrosine phosphatase 1 (PTPMT1, Q8WUK0); 1-acyl-sn-glycerol-3-phosphate acyltransferase epsilon (AGPAT5, Q9NUQ2)

## Metabolites
Anteisopentadecanoyl-CoA; CDP-DG(i-13:0/a-15:0); CDP-DG(i-15:0/i-15:0); CL(i-13:0/a-15:0/i-15:0/i-15:0); Coenzyme A; Cytidine monophosphate; Cytidine triphosphate; Dihydroxyacetone phosphate; Glycerol 3-phosphate; Hydrogen Ion; Isotridecanoyl-CoA; LPA(i-13:0/0:0); NAD; NADH; PA(i-13:0/a-15:0); PG(i-13:0/a-15:0); PGP(i-13:0/a-15:0); Phosphate; Pyrophosphate; Water

## References
PMID 16678169, PMID 21173190, PMID 22409430, PMID 18238778, PMID 16460752, PMID 24549054, PMID 7772607, PMID 14702039, PMID 17974005